Pathway: C5-Branched dibasic acid metabolism - Granulicella sp. 5B5
KEGG pathway grb00660
Organism: Granulicella sp. 5B5 (Prokaryotes > Bacteria > Acidobacteriota > Granulicella)
The steps and any description are KEGG's general ones. This genome's genes are matched to them by orthology.
Only part of this genome's gene assignments is listed here.
Class: Metabolism > Carbohydrate metabolism

## Isoleucine biosynthesis, pyruvate => 2-oxobutanoate (module M00535, partly present)
Step 1: Pyruvate => (R)-2-Methylmalate. Reaction R07399.
Step 2: (R)-2-Methylmalate <=> 2-Methylmaleate. (R)-2-Methylmalate <=> 2-Methylmaleate + H2O (R03896, EC 4.2.1.35). Catalysed by 3-isopropylmalate/(R)-2-methylmalate dehydratase large subunit: leuC (GOB94_04670); 3-isopropylmalate/(R)-2-methylmalate dehydratase small subunit: leuD (GOB94_04675).
Step 3: 2-Methylmaleate <=> D-erythro-3-Methylmalate. 2-Methylmaleate + H2O <=> D-erythro-3-Methylmalate (R03898, EC 4.2.1.35). Catalysed by 3-isopropylmalate/(R)-2-methylmalate dehydratase large subunit: leuC; 3-isopropylmalate/(R)-2-methylmalate dehydratase small subunit: leuD.
Step 4: D-erythro-3-Methylmalate <=> 2-Oxobutanoate. 2-Oxobutanoate + CO2 + NADH + H+ <=> D-erythro-3-Methylmalate + NAD+ (R00994, EC 1.1.1.85). Catalysed by 3-isopropylmalate dehydrogenase: leuB (GOB94_04660).

## Further reactions
  Pyruvate => (S)-2-Acetolactate. (S)-2-Acetolactate + CO2 <=> 2 Pyruvate (R00226, EC 2.2.1.6). Catalysed by acetolactate synthase I/II/III large subunit: ilvB (GOB94_04685); acetolactate synthase I/III small subunit: ilvN (GOB94_04700).
  Itaconate <=> Itaconyl-CoA. ATP + Itaconate + CoA <=> ADP + Orthophosphate + Itaconyl-CoA (R02404, EC 6.2.1.5). Catalysed by succinyl-CoA synthetase alpha subunit: sucD (GOB94_13055); succinyl-CoA synthetase beta subunit: sucC (GOB94_13050).
